Spectral decomposition in an organism or community that the file does not name
Subsystem of iRC1080 (opencobra/m_model_collection), a genome-scale metabolic model of an organism or community that the file does not name. It holds 12 reactions.
The model file names no subsystems; reactions are grouped by the subsystem or pathway that their identifiers have in BiGG, VMH, KEGG or MetaCyc, so a group may be only a fragment of its pathway.

- photon (380 to 750 nm, visible spectrum) [extra-organism] => 4.26984e-05 photon (281 to 306 nm, UVB) [cytosol] + 0.187391 photon (378 to 482 nm, violet/blue) [thylakoid Lumen] + 0.195815 photon (451 to 526 nm, blue/green) [eyespot] + 0.0944049 photon (662 to 691 nm, red) [thylakoid Lumen] + 0.185664 photon (608 to 666 nm, orange/red) [chloroplast] + 0.114958 photon (417 to 472 nm, indigo/blue) [chloroplast] + 0.0882531 photon (406 to 454 nm, indigo/blue) [thylakoid Lumen] + 0.0836165 photon (659 to 684 nm, red) [thylakoid Lumen]. spectral decomposition of solar light measured from Earth's surface, no gene assigned.
- photon (380 to 750 nm, visible spectrum) [extra-organism] => 0.00912663 photon (281 to 306 nm, UVB) [cytosol] + 0.224062 photon (378 to 482 nm, violet/blue) [thylakoid Lumen] + 0.209677 photon (451 to 526 nm, blue/green) [eyespot] + 0.0843155 photon (662 to 691 nm, red) [thylakoid Lumen] + 0.171752 photon (608 to 666 nm, orange/red) [chloroplast] + 0.133592 photon (417 to 472 nm, indigo/blue) [chloroplast] + 0.107054 photon (406 to 454 nm, indigo/blue) [thylakoid Lumen] + 0.0728979 photon (659 to 684 nm, red) [thylakoid Lumen]. spectral decomposition of solar light measured from outer space, no gene assigned.
- photon (380 to 750 nm, visible spectrum) [extra-organism] => 1.65225e-05 photon (281 to 306 nm, UVB) [cytosol] + 0.0246023 photon (378 to 482 nm, violet/blue) [thylakoid Lumen] + 0.053691 photon (451 to 526 nm, blue/green) [eyespot] + 0.152917 photon (662 to 691 nm, red) [thylakoid Lumen] + 0.229913 photon (608 to 666 nm, orange/red) [chloroplast] + 0.0162762 photon (417 to 472 nm, indigo/blue) [chloroplast] + 0.00999388 photon (406 to 454 nm, indigo/blue) [thylakoid Lumen] + 0.127541 photon (659 to 684 nm, red) [thylakoid Lumen]. spectral decomposition of 60W incandescent light bulb, no gene assigned.
- photon (380 to 750 nm, visible spectrum) [extra-organism] => 0.0226083 photon (281 to 306 nm, UVB) [cytosol] + 0.231224 photon (378 to 482 nm, violet/blue) [thylakoid Lumen] + 0.110378 photon (451 to 526 nm, blue/green) [eyespot] + 0.037872 photon (662 to 691 nm, red) [thylakoid Lumen] + 0.159332 photon (608 to 666 nm, orange/red) [chloroplast] + 0.152106 photon (417 to 472 nm, indigo/blue) [chloroplast] + 0.152956 photon (406 to 454 nm, indigo/blue) [thylakoid Lumen] + 0.0351273 photon (659 to 684 nm, red) [thylakoid Lumen]. spectral decomposition of 18W warm white fluorescent light bulb, no gene assigned.
- photon (380 to 750 nm, visible spectrum) [extra-organism] => 9.86916e-05 photon (281 to 306 nm, UVB) [cytosol] + 0.15074 photon (378 to 482 nm, violet/blue) [thylakoid Lumen] + 0.111377 photon (451 to 526 nm, blue/green) [eyespot] + 0.0313578 photon (662 to 691 nm, red) [thylakoid Lumen] + 0.194659 photon (608 to 666 nm, orange/red) [chloroplast] + 0.107797 photon (417 to 472 nm, indigo/blue) [chloroplast] + 0.0979155 photon (406 to 454 nm, indigo/blue) [thylakoid Lumen] + 0.0307226 photon (659 to 684 nm, red) [thylakoid Lumen]. spectral decomposition of 215W cool white fluorescent light bulb, no gene assigned.
- photon (380 to 750 nm, visible spectrum) [extra-organism] => 0.119049 photon (608 to 666 nm, orange/red) [chloroplast] + 0.190838 photon (451 to 526 nm, blue/green) [eyespot] + 0.0452113 photon (662 to 691 nm, red) [thylakoid Lumen] + 0.191655 photon (378 to 482 nm, violet/blue) [thylakoid Lumen] + 0.134004 photon (417 to 472 nm, indigo/blue) [chloroplast] + 0.12093 photon (406 to 454 nm, indigo/blue) [thylakoid Lumen] + 0.0401929 photon (659 to 684 nm, red) [thylakoid Lumen]. spectral decomposition of metal halide lamp, no gene assigned.
- photon (380 to 750 nm, visible spectrum) [extra-organism] => 0.242893 photon (608 to 666 nm, orange/red) [chloroplast] + 0.0581938 photon (451 to 526 nm, blue/green) [eyespot] + 0.0536969 photon (662 to 691 nm, red) [thylakoid Lumen] + 0.0328055 photon (378 to 482 nm, violet/blue) [thylakoid Lumen] + 0.02772 photon (417 to 472 nm, indigo/blue) [chloroplast] + 0.0151965 photon (406 to 454 nm, indigo/blue) [thylakoid Lumen] + 0.0514568 photon (659 to 684 nm, red) [thylakoid Lumen]. spectral decomposition of high pressure sodium lamp, no gene assigned.
- photon (380 to 750 nm, visible spectrum) [extra-organism] => 4.11266e-05 photon (281 to 306 nm, UVB) [cytosol] + 0.117406 photon (378 to 482 nm, violet/blue) [thylakoid Lumen] + 0.0941283 photon (451 to 526 nm, blue/green) [eyespot] + 0.0643077 photon (662 to 691 nm, red) [thylakoid Lumen] + 0.20333 photon (608 to 666 nm, orange/red) [chloroplast] + 0.0830332 photon (417 to 472 nm, indigo/blue) [chloroplast] + 0.0754123 photon (406 to 454 nm, indigo/blue) [thylakoid Lumen] + 0.0570026 photon (659 to 684 nm, red) [thylakoid Lumen]. spectral decomposition of growth room, no gene assigned.
- photon (380 to 750 nm, visible spectrum) [extra-organism] => 0.000222204 photon (281 to 306 nm, UVB) [cytosol] + 0.0459156 photon (378 to 482 nm, violet/blue) [thylakoid Lumen] + 0.151853 photon (451 to 526 nm, blue/green) [eyespot] + 0.0753153 photon (662 to 691 nm, red) [thylakoid Lumen] + 0.256809 photon (608 to 666 nm, orange/red) [chloroplast] + 0.0273521 photon (417 to 472 nm, indigo/blue) [chloroplast] + 0.00711767 photon (406 to 454 nm, indigo/blue) [thylakoid Lumen] + 0.0703213 photon (659 to 684 nm, red) [thylakoid Lumen]. spectral decomposition of white LED, no gene assigned.
- photon (380 to 750 nm, visible spectrum) [extra-organism] => 0.195494 photon (662 to 691 nm, red) [thylakoid Lumen] + 0.870291 photon (608 to 666 nm, orange/red) [chloroplast] + 0.274325 photon (659 to 684 nm, red) [thylakoid Lumen]. spectral decomposition of red LED array (653nm), no gene assigned.
- photon (380 to 750 nm, visible spectrum) [extra-organism] => 0.725321 photon (662 to 691 nm, red) [thylakoid Lumen] + 0.265728 photon (608 to 666 nm, orange/red) [chloroplast] + 0.660147 photon (659 to 684 nm, red) [thylakoid Lumen]. spectral decomposition of red LED (674nm), no gene assigned.
- photon (380 to 750 nm, visible spectrum) [extra-organism] => 0.733622 photon (662 to 691 nm, red) [thylakoid Lumen] + 0.220794 photon (608 to 666 nm, orange/red) [chloroplast] + 0.638343 photon (659 to 684 nm, red) [thylakoid Lumen]. spectral decomposition of an optimized LED for growth, no gene assigned.